Valerate metabolism in Clostridium viride DSM 6836
Subsystem of AGORA 1.03 Clostridium viride DSM 6836, a genome-scale metabolic model of Clostridium viride DSM 6836. It holds 11 reactions.

reaction | equation | compartment | EC | gene rule | PMID
5HVALDH: 5-hydroxyvalerate dehydrogenase | H+ + NADH + 5-Oxopentanoate <=> 5-Hydroxyvalerate,5-Hydroxypentanoate + NAD+ | cytosol | - | - | -
5HVALCOAT: Acetyl-CoA:5-hydroxyvalerate CoA-transferase | 5-Hydroxyvalerate,5-Hydroxypentanoate + Acetyl-CoA => 5-Hydroxyvaleryl-CoA,5-Hydroxypentanoyl-CoA + acetate | cytosol | - | - | -
5HVALCOADH: 5-hydroxyvaleryl-CoA dehydrogenase | 5-Hydroxyvaleryl-CoA,5-Hydroxypentanoyl-CoA + FAD <=> 5-Hydroxy-2-pentenoyl-CoA + FADH2 | cytosol | - | - | -
5H2PENTCOAD: 5-Hydroxy-2-pentenoyl-CoA dehydratase | 5-Hydroxy-2-pentenoyl-CoA => 2,4-Pentadienoyl-CoA + H2O | cytosol | - | - | -
24PENTDCOAR: 2,4-pentadienoyl- CoA reductase | 2,4-Pentadienoyl-CoA + H+ + NADH <=> 3-pentenoyl-CoA + NAD+ | cytosol | - | - | -
3PENTI: 3-pentenoyl-CoA Δ3,Δ2-isomerase | 3-pentenoyl-CoA <=> 2-pentenoyl-CoA | cytosol | - | - | -
3HISOVALCOAG: 3-Hydroxyisovaleryl-CoA generation (hypothetical reaction) | 2-pentenoyl-CoA + H2O <=> 3-Hydroxyisovaleryl-CoA | cytosol | - | - | -
3HISOVALCOAC: 3-Hydroxyisovaleryl-CoA cleavage (hypothetical reaction) | 2 3-Hydroxyisovaleryl-CoA => Pentanoyl Coenzyme A + acetate + H+ + Propanoyl-CoA | cytosol | - | - | -
VALCOAACCOAT: Valeryl-CoA:acetate CoA transferase | Pentanoyl Coenzyme A + acetate => Valeric Acid + Acetyl-CoA | cytosol | - | - | -
VALCOADH: Valeryl-CoA dehydrogenase | 2-pentenoyl-CoA + 4-pentenoyl-CoA <=> 2,4-Pentadienoyl-CoA + Pentanoyl Coenzyme A | cytosol | - | - | -
24PENTDCOAR2: 2,4-pentadienoyl- CoA reductase | 2,4-Pentadienoyl-CoA + FADH2 <=> 4-pentenoyl-CoA + FAD | cytosol | - | - | -